Pathway: Biosynthesis of secondary metabolites - Pseudomonas bijieensis (part 2 of 3)
KEGG pathway pbz01110
Organism: Pseudomonas bijieensis (Prokaryotes > Bacteria > other Gammaproteobacteria > Pseudomonas)
The steps and any description are KEGG's general ones. This genome's genes are matched to them by orthology.

Lysine biosynthesis, DAP aminotransferase pathway, aspartate => lysine (module M00527, partly present)
4. (2S,4S)-4-Hydroxy-2,3,4,5-tetrahydrodipicolinate <=> 2,3,4,5-Tetrahydrodipicolinate. 2,3,4,5-Tetrahydrodipicolinate + NAD+ + H2O <=> (2S,4S)-4-Hydroxy-2,3,4,5-tetrahydrodipicolinate + NADH + H+ (R04198, EC 1.17.1.8). Catalysed by 4-hydroxy-tetrahydrodipicolinate reductase: dapB (GN234_14070). Alternatively: 2,3,4,5-Tetrahydrodipicolinate + NADP+ + H2O <=> (2S,4S)-4-Hydroxy-2,3,4,5-tetrahydrodipicolinate + NADPH + H+ (R04199, EC 1.17.1.8). Catalysed by 4-hydroxy-tetrahydrodipicolinate reductase: dapB.
5. 2,3,4,5-Tetrahydrodipicolinate <=> LL-2,6-Diaminoheptanedioate. Reaction R07613. No gene is listed for this step.
6. LL-2,6-Diaminoheptanedioate <=> meso-2,6-Diaminoheptanedioate (R02735, EC 5.1.1.7). Catalysed by diaminopimelate epimerase: dapF (GN234_19295), dapF (GN234_27220), GN234_27735.
7. meso-2,6-Diaminoheptanedioate <=> L-Lysine. meso-2,6-Diaminoheptanedioate <=> L-Lysine + CO2 (R00451, EC 4.1.1.20). Catalysed by diaminopimelate decarboxylase: lysA (GN234_19300).

Glyoxylate cycle (module M00012, partly present)
1. Acetyl-CoA + Oxaloacetate <=> Citrate. Citrate + CoA <=> Acetyl-CoA + H2O + Oxaloacetate (R00351, EC 2.3.3.1, 2.3.3.5). Catalysed by citrate synthase: gltA (GN234_26355); 2-methylcitrate synthase: prpC (GN234_27390).
2. Citrate <=> cis-Aconitate. Citrate <=> cis-Aconitate + H2O (R01325, EC 4.2.1.3). Catalysed by aconitate hydratase: acnA (GN234_08860); aconitate hydratase 2 / 2-methylisocitrate dehydratase: acnB (GN234_05690).
3. cis-Aconitate <=> Isocitrate. Isocitrate <=> cis-Aconitate + H2O (R01900, EC 4.2.1.3). Catalysed by aconitate hydratase: acnA; aconitate hydratase 2 / 2-methylisocitrate dehydratase: acnB.
4. Isocitrate <=> Glyoxylate. Isocitrate <=> Succinate + Glyoxylate (R00479, EC 4.1.3.1). Catalysed by isocitrate/methylisocitrate lyase: aceA (GN234_29065).
5. Acetyl-CoA + Glyoxylate <=> (S)-Malate. (S)-Malate + CoA <=> Acetyl-CoA + H2O + Glyoxylate (R00472, EC 2.3.3.9). Catalysed by malate synthase: GN234_20845.
6. (S)-Malate <=> Oxaloacetate. Reaction R00342. No gene is listed for this step.

Trehalose biosynthesis, D-glucose-1P => trehalose (module M00565, partly present)
1. D-Glucose 1-phosphate <=> ADP-glucose. Reaction R00948. No gene is listed for this step.
2. ADP-glucose <=> Amylose. ADP-glucose + Amylose <=> ADP + Amylose (R02421, EC 2.4.1.21). Catalysed by starch synthase: glgA (GN234_02415).
3. Amylose <=> Starch (R02110, EC 2.4.1.18). Catalysed by 1,4-alpha-glucan branching enzyme: glgB (GN234_07645).
4. Starch <=> Maltodextrin. Starch + n H2O <=> (n+1) Maltodextrin (R11261, EC 3.2.1.68). Catalysed by isoamylase: glgX (GN234_02390).
5. Maltodextrin <=> 1-alpha-D-[(1->4)-alpha-D-Glucosyl](n-1)-alpha-D-glucopyranoside (R01824, EC 5.4.99.15). Catalysed by (1->4)-alpha-D-glucan 1-alpha-D-glucosylmutase: GN234_02400.
6. 1-alpha-D-[(1->4)-alpha-D-Glucosyl](n-1)-alpha-D-glucopyranoside <=> alpha,alpha-Trehalose. 1-alpha-D-[(1->4)-alpha-D-Glucosyl](n-1)-alpha-D-glucopyranoside + H2O <=> alpha,alpha-Trehalose + Maltodextrin (R11256, EC 3.2.1.141). Catalysed by maltooligosyltrehalose trehalohydrolase: treZ (GN234_02410).

Ornithine-ammonia cycle (module M00978, partly present)
1. Ammonia <=> L-Glutamine. ATP + L-Glutamate + Ammonia <=> ADP + Orthophosphate + L-Glutamine (R00253, EC 6.3.1.2). Catalysed by glutamine synthetase: glnT (GN234_06180), GN234_07935, GN234_11025, glnA (GN234_16310), GN234_19715, GN234_19725, GN234_25530.
2. L-Glutamine <=> Carbamoyl phosphate. 2 ATP + L-Glutamine + HCO3- + H2O <=> 2 ADP + Orthophosphate + L-Glutamate + Carbamoyl phosphate (R00575, EC 6.3.5.5). Catalysed by carbamoyl-phosphate synthase large subunit: carB (GN234_14060); carbamoyl-phosphate synthase small subunit: carA (GN234_14065).
3. Carbamoyl phosphate <=> L-Citrulline. Carbamoyl phosphate + L-Ornithine <=> Orthophosphate + L-Citrulline (R01398, EC 2.1.3.3). Catalysed by ornithine carbamoyltransferase: GN234_11910, argF (GN234_24975).
4. L-Citrulline <=> N-(L-Arginino)succinate. ATP + L-Citrulline + L-Aspartate <=> AMP + Diphosphate + N-(L-Arginino)succinate (R01954, EC 6.3.4.5). Catalysed by argininosuccinate synthase: GN234_25025.
5. N-(L-Arginino)succinate <=> L-Arginine. N-(L-Arginino)succinate <=> Fumarate + L-Arginine (R01086, EC 4.3.2.1). Catalysed by argininosuccinate lyase: argH (GN234_19345).
6. L-Arginine <=> CO2 + Ammonia. Reaction R13308. No gene is listed for this step.

C10-C20 isoprenoid biosynthesis, bacteria (module M00364, partly present)
1. Dimethylallyl diphosphate + Isopentenyl diphosphate <=> Geranyl diphosphate. Dimethylallyl diphosphate + Isopentenyl diphosphate <=> Diphosphate + Geranyl diphosphate (R01658, EC 2.5.1.1). Catalysed by geranylgeranyl diphosphate synthase, type II: ispA (GN234_21745).
2. Geranyl diphosphate + Isopentenyl diphosphate <=> trans,trans-Farnesyl diphosphate. Geranyl diphosphate + Isopentenyl diphosphate <=> Diphosphate + trans,trans-Farnesyl diphosphate (R02003, EC 2.5.1.10). Catalysed by geranylgeranyl diphosphate synthase, type II: ispA.
3. trans,trans-Farnesyl diphosphate + Isopentenyl diphosphate <=> Geranylgeranyl diphosphate. trans,trans-Farnesyl diphosphate + Isopentenyl diphosphate <=> Diphosphate + Geranylgeranyl diphosphate (R02061, EC 2.5.1.29). Catalysed by geranylgeranyl diphosphate synthase, type II: ispA.

Further reactions
- 3-Oxo-OPC8-CoA <=> OPC6-CoA. OPC6-CoA + Acetyl-CoA <=> CoA + 3-Oxo-OPC8-CoA (R07891, EC 2.3.1.16). Catalysed by acetyl-CoA acyltransferase: fadA (GN234_08800), GN234_10065.
- 3-Oxo-OPC6-CoA <=> OPC4-CoA. OPC4-CoA + Acetyl-CoA <=> CoA + 3-Oxo-OPC6-CoA (R07895, EC 2.3.1.16). Catalysed by acetyl-CoA acyltransferase: fadA, GN234_10065.
- 3-Oxo-OPC4-CoA <=> (+)-7-Isojasmonic acid CoA. (+)-7-Isojasmonic acid CoA + Acetyl-CoA <=> CoA + 3-Oxo-OPC4-CoA (R07899, EC 2.3.1.16). Catalysed by acetyl-CoA acyltransferase: fadA, GN234_10065.
- Acetyl-CoA <=> Acetoacetyl-CoA. 2 Acetyl-CoA <=> CoA + Acetoacetyl-CoA (R00238, EC 2.3.1.16, 2.3.1.9). Catalysed by acetyl-CoA C-acetyltransferase: GN234_02720, GN234_07625, GN234_14755, GN234_27105; acetyl-CoA acyltransferase: fadA, GN234_10065.
- trans-Anhydromevalonate 5-phosphate <=> Isopentenyl phosphate. trans-Anhydromevalonate 5-phosphate <=> Isopentenyl phosphate + CO2 (R12895, EC 4.1.1.126). Catalysed by flavin prenyltransferase: GN234_21995.
- 1,4-Dihydroxy-2-naphthoyl-CoA <=> 1,4-Dihydroxy-2-naphthoate. 1,4-Dihydroxy-2-naphthoyl-CoA + H2O <=> 1,4-Dihydroxy-2-naphthoate + CoA (R07262, EC 3.1.2.28). Catalysed by 1,4-dihydroxy-2-naphthoyl-CoA hydrolase: GN234_26495.
- 2-Phosphoglycolate <=> Glycolate. 2-Phosphoglycolate + H2O <=> Glycolate + Orthophosphate (R01334, EC 3.1.3.18). Catalysed by phosphoglycolate phosphatase: GN234_21160, GN234_26840.
- Glycolate + Oxygen <=> Glyoxylate + Hydrogen peroxide (R00475, EC 1.1.3.15). Catalysed by glycolate dehydrogenase FAD-linked subunit: glcD (GN234_28285); glycolate dehydrogenase FAD-binding subunit: glcE (GN234_28280); glycolate dehydrogenase iron-sulfur subunit: glcF (GN234_28275).
- Hydrogen peroxide <=> Oxygen. 2 Hydrogen peroxide <=> Oxygen + 2 H2O (R00009, EC 1.11.1.6). Catalysed by catalase: GN234_08045, katE (GN234_18210), GN234_21525, GN234_22440.
- Glyoxylate + L-Glutamate <=> 2-Oxoglutarate + Glycine. Glycine + 2-Oxoglutarate <=> Glyoxylate + L-Glutamate (R00372, EC 2.6.1.-). Catalysed by 2-aminoadipate transaminase: GN234_26175.
- Glycine <=> L-Serine. 5,10-Methylenetetrahydrofolate + Glycine + H2O <=> Tetrahydrofolate + L-Serine (R00945, EC 2.1.2.1). Catalysed by glycine hydroxymethyltransferase: GN234_20715, GN234_22495, GN234_23545.
- Hydroxypyruvate <=> D-Glycerate. D-Glycerate + NAD+ <=> Hydroxypyruvate + NADH + H+ (R01388, EC 1.1.1.29, 1.1.1.81). Catalysed by glycerate dehydrogenase: GN234_13500; glyoxylate/hydroxypyruvate/2-ketogluconate reductase: GN234_23605; glyoxylate/hydroxypyruvate reductase: GN234_29480.
- Hydroxypyruvate <=> D-Glycerate. D-Glycerate + NADP+ <=> Hydroxypyruvate + NADPH + H+ (R01392, EC 1.1.1.79, 1.1.1.81). Catalysed by glyoxylate/hydroxypyruvate/2-ketogluconate reductase: GN234_23605; glyoxylate/hydroxypyruvate reductase: GN234_29480.
- Glycine <=> Ammonia. Glycine + Tetrahydrofolate + NAD+ <=> 5,10-Methylenetetrahydrofolate + Ammonia + CO2 + NADH + H+ (R01221, EC 1.4.1.27). Catalysed by glycine cleavage system P protein (glycine dehydrogenase): gcvP (GN234_24875); dihydrolipoyl dehydrogenase: lpdA (GN234_18580), lpdA (GN234_26390); glycine cleavage system T protein (aminomethyltransferase): GN234_06130, GN234_06145, gcvT (GN234_19605), gcvT (GN234_24865); glycine cleavage system H protein: gcvH (GN234_19610), gcvH (GN234_24880).
- Demethylmenaquinol <=> Menaquinol. Demethylmenaquinol + S-Adenosyl-L-methionine <=> Menaquinol + S-Adenosyl-L-homocysteine (R09736, EC 2.1.1.163). Catalysed by demethylmenaquinone methyltransferase / 2-methoxy-6-polyprenyl-1,4-benzoquinol methylase: ubiE.
- D-Fructose 6-phosphate <=> D-Mannose 6-phosphate. D-Mannose 6-phosphate <=> D-Fructose 6-phosphate (R00772, EC 5.3.1.8). Catalysed by mannose-6-phosphate isomerase: GN234_18535.
- D-Mannose 6-phosphate <=> D-Mannose 1-phosphate (R01818, EC 5.4.2.8). Catalysed by phosphomannomutase / phosphoglucomutase: GN234_19075.
- D-Mannose 1-phosphate <=> GDP-mannose. GTP + D-Mannose 1-phosphate <=> Diphosphate + GDP-mannose (R00885, EC 2.7.7.13). Catalysed by mannose-1-phosphate guanylyltransferase: GN234_09865.
- Anthraniloyl-CoA <=> 2-Methylquinolin-4-ol. Anthraniloyl-CoA + 2 Malonyl-CoA <=> 2-Methylquinolin-4-ol + 3 CO2 + 3 CoA (R12049, EC 2.3.1.-). Catalysed by acyl carrier protein: GN234_09155, GN234_15770, GN234_15775, acpP (GN234_26880).
- Indoleglycerol phosphate <=> Indole. Indoleglycerol phosphate <=> Indole + D-Glyceraldehyde 3-phosphate (R02340, EC 4.2.1.20). Catalysed by tryptophan synthase alpha chain: GN234_17475; tryptophan synthase beta chain: trpB.
- L-Methionine <=> S-Adenosyl-L-methionine. Orthophosphate + Diphosphate + S-Adenosyl-L-methionine <=> ATP + L-Methionine + H2O (R00177, EC 2.5.1.6). Catalysed by S-adenosylmethionine synthetase: GN234_20440.
- L-4-Hydroxyphenylglycine + L-Arginine + L-Serine <=> Nocardicin G. 5 ATP + 3 L-4-Hydroxyphenylglycine + L-Arginine + L-Serine + H2O <=> 5 AMP + 5 Diphosphate + Nocardicin G + L-4-Hydroxyphenylglycyl-L-arginine (R10880). Catalysed by MbtH protein: GN234_09335.
- 3-Methyl-2-oxobutanoic acid <=> 2-Dehydropantoate. 5,10-Methylenetetrahydrofolate + 3-Methyl-2-oxobutanoic acid + H2O <=> Tetrahydrofolate + 2-Dehydropantoate (R01226, EC 2.1.2.11). Catalysed by 3-methyl-2-oxobutanoate hydroxymethyltransferase: panB (GN234_22835).
- 2-Dehydropantoate <=> (R)-Pantoate. (R)-Pantoate + NADP+ <=> 2-Dehydropantoate + NADPH + H+ (R02472, EC 1.1.1.169). Catalysed by 2-dehydropantoate 2-reductase: GN234_09690, GN234_24695.
- N6-Hydroxy-L-lysine <=> N6-Acetyl-N6-hydroxy-L-lysine. Acetyl-CoA + N6-Hydroxy-L-lysine <=> CoA + N6-Acetyl-N6-hydroxy-L-lysine (R03168, EC 2.3.1.102). Catalysed by acetyl CoA:N6-hydroxylysine acetyl transferase: GN234_09390.
- Siroheme <=> 12,18-Didecarboxysiroheme. Siroheme <=> 12,18-Didecarboxysiroheme + 2 CO2 (R12000, EC 4.1.1.111). Catalysed by siroheme decarboxylase: GN234_04975, GN234_04980, GN234_04985, GN234_04990.
- L-Arogenate <=> L-Phenylalanine. L-Arogenate <=> L-Phenylalanine + H2O + CO2 (R00691, EC 4.2.1.51, 4.2.1.91). Catalysed by cyclohexadienyl dehydratase: GN234_04470; chorismate mutase / prephenate dehydratase: pheA.
- 3-Dehydroshikimate <=> 3,4-Dihydroxybenzoate. 3-Dehydroshikimate <=> 3,4-Dihydroxybenzoate + H2O (R01627, EC 4.2.1.118). Catalysed by 3-dehydroshikimate dehydratase: GN234_22345.
- L-Glutamate + L-Cysteine => gamma-L-Glutamyl-L-cysteine. ATP + L-Glutamate + L-Cysteine <=> ADP + Orthophosphate + gamma-L-Glutamyl-L-cysteine (R00894, EC 6.3.2.2). Catalysed by glutamate---cysteine ligase: GN234_16760.
- trans,trans-Farnesyl diphosphate <=> di-trans,poly-cis-Undecaprenyl diphosphate. trans,trans-Farnesyl diphosphate + 8 Isopentenyl diphosphate <=> di-trans,poly-cis-Undecaprenyl diphosphate + 8 Diphosphate (R06447, EC 2.5.1.31). Catalysed by undecaprenyl diphosphate synthase: uppS (GN234_12595).
- trans,trans-Farnesyl diphosphate <=> all-trans-Octaprenyl diphosphate. trans,trans-Farnesyl diphosphate + 5 Isopentenyl diphosphate <=> all-trans-Octaprenyl diphosphate + 5 Diphosphate (R09248, EC 2.5.1.90). Catalysed by octaprenyl-diphosphate synthase: GN234_22565.
- Acyl-carrier protein + Malonyl-CoA <=> Malonyl-[acyl-carrier protein]. Malonyl-CoA + Acyl-carrier protein <=> CoA + Malonyl-[acyl-carrier protein] (R01626, EC 2.3.1.39). Catalysed by [acyl-carrier-protein] S-malonyltransferase: fabD (GN234_26870).
- Acetyl-CoA <=> Malonyl-CoA. ATP + Acetyl-CoA + HCO3- <=> ADP + Orthophosphate + Malonyl-CoA (R00742, EC 6.4.1.2). Catalysed by acetyl-CoA carboxylase, biotin carboxylase subunit: accC (GN234_14850); acetyl-CoA carboxylase carboxyl transferase subunit alpha: GN234_12535; acetyl-CoA carboxylase carboxyl transferase subunit beta: GN234_27940; acetyl-CoA carboxylase biotin carboxyl carrier protein: GN234_14845.
- Acetaldehyde <=> Acetate. Acetaldehyde + NAD+ + H2O <=> Acetate + NADH + H+ (R00710, EC 1.2.1.3). Catalysed by aldehyde dehydrogenase (NAD+): GN234_06735, GN234_28665, GN234_29385.
- Acetate <=> Acetyl-CoA. ATP + Acetate + CoA <=> AMP + Diphosphate + Acetyl-CoA (R00235, EC 6.2.1.1). Catalysed by acetyl-CoA synthetase: GN234_02710, acs (GN234_22820), acs (GN234_25340).
- Propanoyl-CoA + Acetyl-CoA <=> 2-Methylacetoacetyl-CoA. Propanoyl-CoA + Acetyl-CoA <=> CoA + 2-Methylacetoacetyl-CoA (R00927, EC 2.3.1.16). Catalysed by acetyl-CoA acyltransferase: fadA, GN234_10065.
- cis-beta-D-Glucosyl-2-hydroxycinnamate <=> cis-2-Hydroxycinnamate. cis-beta-D-Glucosyl-2-hydroxycinnamate + H2O <=> cis-2-Hydroxycinnamate + D-Glucose (R04998, EC 3.2.1.21). Catalysed by beta-glucosidase: bglX (GN234_11425).
- Acetaldehyde <=> Acetate. Acetaldehyde + NADP+ + H2O <=> Acetate + NADPH + H+ (R00711, EC 1.2.1.-). Catalysed by aldehyde dehydrogenase: GN234_02110, GN234_21980.
- Malonyl-CoA <=> Dodecanoyl-[acyl-carrier protein]. Malonyl-CoA + Acetyl-CoA <=> Dodecanoyl-[acyl-carrier protein] (R11671). Catalysed by 3-oxoacyl-[acyl-carrier protein] reductase: GN234_01045, GN234_03255, GN234_04610, GN234_06870, GN234_06875, GN234_14760, fabG (GN234_15850), GN234_16795, fabG (GN234_26875), GN234_27330; enoyl-[acyl-carrier protein] reductase I: GN234_05625; [acyl-carrier-protein] S-malonyltransferase: fabD.
- 4-Hydroxybenzoyl-CoA <=> 4-Hydroxybenzoate. 4-Hydroxybenzoyl-CoA + H2O <=> 4-Hydroxybenzoate + CoA (R01301, EC 3.1.2.23). Catalysed by 4-hydroxybenzoyl-CoA thioesterase: ybgC (GN234_24770).
- L-Aspartate <=> Oxaloacetate. L-Aspartate + 2-Oxoglutarate <=> Oxaloacetate + L-Glutamate (R00355, EC 2.6.1.1). Catalysed by aspartate aminotransferase: GN234_01575; aspartate aminotransferase: GN234_10540.
- Oxaloacetate <=> Phosphoenolpyruvate. ATP + Oxaloacetate <=> ADP + Phosphoenolpyruvate + CO2 (R00341, EC 4.1.1.49). Catalysed by phosphoenolpyruvate carboxykinase (ATP): GN234_16715.
- Pyruvate <=> Phosphoenolpyruvate. ATP + Pyruvate + H2O <=> AMP + Phosphoenolpyruvate + Orthophosphate (R00199, EC 2.7.9.2). Catalysed by pyruvate, water dikinase: ppsA (GN234_09315).
- Pyruvate <=> Phosphoenolpyruvate. ATP + Pyruvate <=> ADP + Phosphoenolpyruvate (R00200, EC 2.7.1.40). Catalysed by pyruvate kinase: pyk (GN234_24565), pyk (GN234_26280).
- Pyruvate <=> Acetyl-CoA. Pyruvate + CoA + NAD+ <=> Acetyl-CoA + CO2 + NADH + H+ (R00209, EC 1.2.1.104). Catalysed by pyruvate dehydrogenase E1 component: mdeB (GN234_14290), aceE (GN234_15635); dihydrolipoyl dehydrogenase: lpdA; pyruvate dehydrogenase E2 component (dihydrolipoyllysine-residue acetyltransferase): GN234_05145, GN234_14285, aceF (GN234_15640).
- 4-Coumarate <=> 4-Hydroxystyrene. 4-Coumarate <=> 4-Hydroxystyrene + CO2 (R02952, EC 4.1.1.102). Catalysed by flavin prenyltransferase: GN234_21995.
- Feruloyl-CoA <=> 4-Hydroxy-3-methoxyphenyl-beta-hydroxypropanoyl-CoA. Feruloyl-CoA + H2O <=> 4-Hydroxy-3-methoxyphenyl-beta-hydroxypropanoyl-CoA (R05772, EC 4.1.2.61). Catalysed by feruloyl-CoA hydratase/lyase: GN234_04245.
- 4-Hydroxy-3-methoxyphenyl-beta-hydroxypropanoyl-CoA <=> 4-Hydroxy-3-methoxy-benzaldehyde. 4-Hydroxy-3-methoxyphenyl-beta-hydroxypropanoyl-CoA <=> 4-Hydroxy-3-methoxy-benzaldehyde + Acetyl-CoA (R05773, EC 4.1.2.61). Catalysed by feruloyl-CoA hydratase/lyase: GN234_04245.
- Sinapyl alcohol <=> Syringyl lignin (R03919, EC 1.11.1.21). Catalysed by catalase-peroxidase: katG (GN234_14435).
- Dopamine <=> 3,4-Dihydroxyphenylacetaldehyde. Dopamine + H2O + Oxygen <=> 3,4-Dihydroxyphenylacetaldehyde + Ammonia + Hydrogen peroxide (R04300, EC 1.4.3.4). Catalysed by monoamine oxidase: GN234_20345, GN234_29605.
- 4-Hydroxyphenylglyoxylate <=> L-4-Hydroxyphenylglycine. 4-Hydroxyphenylglyoxylate + L-Tyrosine <=> L-4-Hydroxyphenylglycine + 3-(4-Hydroxyphenyl)pyruvate (R06626, EC 2.6.1.103). Catalysed by (S)-3,5-dihydroxyphenylglycine transaminase: GN234_26590.
- L-Tyrosine <=> 3-(4-Hydroxyphenyl)pyruvate. L-Tyrosine + 2-Oxoglutarate <=> 3-(4-Hydroxyphenyl)pyruvate + L-Glutamate (R00734, EC 2.6.1.1, 2.6.1.57, 2.6.1.9). Catalysed by aspartate aminotransferase: GN234_01575; aspartate aminotransferase: GN234_10540; histidinol-phosphate aminotransferase: GN234_09965, GN234_13525; aromatic-amino-acid transaminase: GN234_27825.
- Coniferyl alcohol <=> Guaiacyl lignin (R02596, EC 1.11.1.21). Catalysed by catalase-peroxidase: katG.
- 4-Coumaryl alcohol <=> p-Hydroxyphenyl lignin (R04007, EC 1.11.1.21). Catalysed by catalase-peroxidase: katG.
- Dimethylallyl diphosphate <=> tRNA containing 6-isopentenyladenosine. Dimethylallyl diphosphate + tRNA adenine <=> Diphosphate + tRNA containing 6-isopentenyladenosine (R01122, EC 2.5.1.75). Catalysed by tRNA dimethylallyltransferase: miaA (GN234_15340).
- Dimethylallyl diphosphate <=> 1-Hydroxy-2-methyl-2-butenyl 4-diphosphate. Dimethylallyl diphosphate + 2 Oxidized ferredoxin + H2O <=> 1-Hydroxy-2-methyl-2-butenyl 4-diphosphate + 2 Reduced ferredoxin + 2 H+ (R08210, EC 1.17.7.4). Catalysed by 4-hydroxy-3-methylbut-2-en-1-yl diphosphate reductase: ispH.
- Menaquinone <=> Menaquinol. Menaquinone + H+ + NADH <=> Menaquinol + NAD+ (R02964, EC 1.6.5.2). Catalysed by NAD(P)H dehydrogenase (quinone): GN234_02555; NAD(P)H dehydrogenase (quinone): wrbA (GN234_25670).
- 2,3-Dihydroxybenzoate <=> Enterochelin. 6 ATP + 3 2,3-Dihydroxybenzoate + 3 L-Serine <=> Enterochelin + 6 AMP + 6 Diphosphate (R07644, EC 6.3.2.14). Catalysed by enterobactin synthetase component D / holo-[acyl-carrier protein] synthase: GN234_25605.
- Phylloquinol <=> Phylloquinone. Phylloquinone + NADH + H+ <=> Phylloquinol + NAD+ (R03816, EC 1.6.5.2). Catalysed by NAD(P)H dehydrogenase (quinone): GN234_02555; NAD(P)H dehydrogenase (quinone): wrbA.
- L-Valine <=> 3-Methyl-2-oxobutanoic acid. L-Valine + Pyruvate <=> 3-Methyl-2-oxobutanoic acid + L-Alanine (R01215, EC 2.6.1.66). Catalysed by alanine-synthesizing transaminase: GN234_09585.
- L-Valine <=> 3-Methyl-2-oxobutanoic acid. L-Valine + H2O + NAD+ <=> 3-Methyl-2-oxobutanoic acid + Ammonia + NADH + H+ (R01434, EC 1.4.1.9). Catalysed by leucine dehydrogenase: GN234_23540.
- L-Isoleucine <=> (S)-3-Methyl-2-oxopentanoic acid. L-Isoleucine + NAD+ + H2O <=> (S)-3-Methyl-2-oxopentanoic acid + Ammonia + NADH + H+ (R02196, EC 1.4.1.9). Catalysed by leucine dehydrogenase: GN234_23540.
- 2-Oxoglutarate <=> Succinyl-CoA. 2-Oxoglutarate + CoA + NAD+ <=> Succinyl-CoA + CO2 + NADH + H+ (R08549, EC 1.2.1.105). Catalysed by 2-oxoglutarate dehydrogenase E1 component: GN234_26380; dihydrolipoyl dehydrogenase: lpdA; 2-oxoglutarate dehydrogenase E2 component (dihydrolipoamide succinyltransferase): odhB (GN234_26385).
- L-Glutamate <=> 2-Oxoglutarate. 2 L-Glutamate + NADP+ <=> L-Glutamine + 2-Oxoglutarate + NADPH + H+ (R00114, EC 1.4.1.13). Catalysed by glutamate synthase (NADPH) large chain: gltB (GN234_15970); glutamate synthase (NADPH) small chain: GN234_15965.
- L-Glutamate <=> L-Glutamyl 5-phosphate. ATP + L-Glutamate <=> ADP + L-Glutamyl 5-phosphate (R00239, EC 2.7.2.11). Catalysed by glutamate 5-kinase: GN234_22585.
- L-Glutamate <=> N-Acetyl-L-glutamate. Acetyl-CoA + L-Glutamate <=> CoA + N-Acetyl-L-glutamate (R00259, EC 2.3.1.1). Catalysed by glutamate N-acetyltransferase / amino-acid N-acetyltransferase: argJ (GN234_24670); amino-acid N-acetyltransferase: argA (GN234_19655).
- N-Acetyl-L-glutamate <=> N-Acetyl-L-glutamate 5-phosphate. ATP + N-Acetyl-L-glutamate <=> ADP + N-Acetyl-L-glutamate 5-phosphate (R02649, EC 2.7.2.8). Catalysed by acetylglutamate kinase: argB (GN234_19070).
- L-Glutamate + L-Aspartate 4-semialdehyde <=> 2-Oxoglutarate + L-2,4-Diaminobutanoate (R06977, EC 2.6.1.76). Catalysed by diaminobutyrate-2-oxoglutarate transaminase: GN234_00925, GN234_09340.
- Uroporphyrinogen I <=> Coproporphyrinogen I. Uroporphyrinogen I <=> Coproporphyrinogen I + 4 CO2 (R04972, EC 4.1.1.37). Catalysed by uroporphyrinogen decarboxylase: hemE.
- Protoporphyrin <=> Magnesium protoporphyrin. ATP + Protoporphyrin + Magnesium cation + H2O <=> ADP + Orthophosphate + Magnesium protoporphyrin + 2 H+ (R03877, EC 6.6.1.1). Catalysed by magnesium chelatase subunit I: GN234_07310.
- Heme <=> Heme O. Heme + H2O + trans,trans-Farnesyl diphosphate <=> Heme O + Diphosphate (R07411, EC 2.5.1.141). Catalysed by heme o synthase: GN234_17900, GN234_23665.
- Heme O <=> Heme A. Heme O + H2O + 2 Acceptor <=> Heme A + 2 Reduced acceptor (R07412, EC 1.17.99.9). Catalysed by heme a synthase: GN234_17895.
- Heme <=> Biliverdin-IX-delta. Heme + 3 Reduced acceptor + 3 Oxygen <=> Biliverdin-IX-delta + CO + Fe2+ + 3 Acceptor + 3 H2O (R11816, EC 1.14.99.58). Catalysed by heme oxygenase (biliverdin-IX-beta and delta-forming): GN234_11880; heme oxygenase (biliverdin-IX-beta and delta-forming): GN234_25090.
- 3-Phospho-D-glycerate <=> 3-Phospho-D-glyceroyl phosphate. ATP + 3-Phospho-D-glycerate <=> ADP + 3-Phospho-D-glyceroyl phosphate (R01512, EC 2.7.2.3). Catalysed by phosphoglycerate kinase: GN234_20460.
- 3-Phospho-D-glycerate <=> 3-Phosphonooxypyruvate. 3-Phospho-D-glycerate + NAD+ <=> 3-Phosphonooxypyruvate + NADH + H+ (R01513, EC 1.1.1.95). Catalysed by D-3-phosphoglycerate dehydrogenase / 2-oxoglutarate reductase: serA (GN234_16875).
- Glycine <=> Hydrogen cyanide. Glycine + 2 Acceptor <=> Hydrogen cyanide + CO2 + 2 Reduced acceptor (R05704, EC 1.4.99.5). Catalysed by hydrogen cyanide synthase HcnA: hcnA (GN234_05960); hydrogen cyanide synthase HcnB: hcnB (GN234_05955); hydrogen cyanide synthase HcnC: hcnC (GN234_05950).
- L-Serine <=> Pyruvate. L-Serine <=> Pyruvate + Ammonia (R00220, EC 4.3.1.17, 4.3.1.19). Catalysed by L-serine dehydratase: GN234_20590, GN234_24870; threonine dehydratase: GN234_01260, ilvA (GN234_04035), ilvA (GN234_16905).
- L-Serine <=> O-Phospho-L-serine. O-Phospho-L-serine + H2O <=> L-Serine + Orthophosphate (R00582, EC 3.1.3.3). Catalysed by phosphoserine phosphatase: serB (GN234_15415); phosphoserine / homoserine phosphotransferase: thrH.
- O-Phospho-L-serine <=> 3-Phosphonooxypyruvate. O-Phospho-L-serine + 2-Oxoglutarate <=> 3-Phosphonooxypyruvate + L-Glutamate (R04173, EC 2.6.1.52). Catalysed by phosphoserine aminotransferase: serC (GN234_09975).
- L-Cystathionine <=> L-Homocysteine. L-Cystathionine + H2O <=> L-Homocysteine + Ammonia + Pyruvate (R01286, EC 4.4.1.13). Catalysed by cysteine-S-conjugate beta-lyase: metC (GN234_01600); cysteine-S-conjugate beta-lyase: GN234_03395.
- L-Homocysteine <=> L-Methionine. 5-Methyltetrahydrofolate + L-Homocysteine <=> Tetrahydrofolate + L-Methionine (R00946, EC 2.1.1.13). Catalysed by 5-methyltetrahydrofolate--homocysteine methyltransferase: metH (GN234_07355).
- 2-(2'-Methylthio)ethylmalic acid <=> 3-(2'-Methylthio)ethylmalic acid (R08620, EC 4.2.1.170). Catalysed by 3-isopropylmalate/(R)-2-methylmalate dehydratase large subunit: leuC.
- L-Homocysteine <=> L-Methionine. 5-Methyltetrahydropteroyltri-L-glutamate + L-Homocysteine <=> Tetrahydropteroyltri-L-glutamate + L-Methionine (R04405, EC 2.1.1.14). Catalysed by 5-methyltetrahydropteroyltriglutamate--homocysteine methyltransferase: metE (GN234_24455).
- D-Glycerate <=> 2-Phospho-D-glycerate. D-Glycerate + ATP <=> 2-Phospho-D-glycerate + ADP (R08572, EC 2.7.1.165). Catalysed by glycerate 2-kinase: GN234_06370; glycerate 2-kinase: GN234_26285.
- 2-Phospho-D-glycerate <=> Phosphoenolpyruvate. 2-Phospho-D-glycerate <=> Phosphoenolpyruvate + H2O (R00658, EC 4.2.1.11). Catalysed by enolase 1/2/3: eno (GN234_12515).
- 2-Phospho-D-glycerate <=> 3-Phospho-D-glycerate (R01518, EC 5.4.2.12). Catalysed by 2,3-bisphosphoglycerate-independent phosphoglycerate mutase: GN234_16365.
- Ammonia <=> Carbamoyl phosphate. ATP + Ammonia + HCO3- <=> ADP + Carbamoyl phosphate + H2O (R00150, EC 2.7.2.2). Catalysed by carbamate kinase: arcC (GN234_11915).
- Ammonia <=> L-Glutamine. L-Glutamine + H2O <=> L-Glutamate + Ammonia (R00256, EC 3.5.1.2, 6.3.5.5). Catalysed by glutaminase: glsB (GN234_07560); carbamoyl-phosphate synthase large subunit: carB; carbamoyl-phosphate synthase small subunit: carA.
- L-Proline <=> (S)-1-Pyrroline-5-carboxylate. L-Proline + NAD+ <=> (S)-1-Pyrroline-5-carboxylate + NADH + H+ (R01248, EC 1.5.1.2). Catalysed by pyrroline-5-carboxylate reductase: GN234_20160, GN234_28750.
- L-Proline <=> (S)-1-Pyrroline-5-carboxylate. L-Proline + NADP+ <=> (S)-1-Pyrroline-5-carboxylate + NADPH + H+ (R01251, EC 1.5.1.2). Catalysed by pyrroline-5-carboxylate reductase: GN234_20160, GN234_28750.
- L-Proline <=> (S)-1-Pyrroline-5-carboxylate. L-Proline + Quinone <=> (S)-1-Pyrroline-5-carboxylate + Hydroquinone (R01253, EC 1.5.5.2). Catalysed by RHH-type transcriptional regulator, proline utilization regulon repressor / proline dehydrogenase / delta 1-pyrroline-5-carboxylate dehydrogenase: putA (GN234_15685).
- ATP + Glycerol <=> ADP + sn-Glycerol 3-phosphate (R00847, EC 2.7.1.30). Catalysed by glycerol kinase: glpK (GN234_24950).
- Links D-Glyceraldehyde and D-Glycerate. D-Glyceraldehyde + NAD+ + H2O <=> D-Glycerate + NADH + H+ (R01752, EC 1.2.1.3). Catalysed by aldehyde dehydrogenase (NAD+): GN234_06735, GN234_28665, GN234_29385.
- Links Triacylglycerol and 1,2-Diacyl-sn-glycerol. Triacylglycerol + H2O <=> 1,2-Diacyl-sn-glycerol + Fatty acid (R02250, EC 3.1.1.3). Catalysed by triacylglycerol lipase: GN234_07195, GN234_15095.
- CDP-diacylglycerol <=> Phosphatidylserine. CDP-diacylglycerol + L-Serine <=> CMP + Phosphatidylserine (R01800, EC 2.7.8.8). Catalysed by CDP-diacylglycerol---serine O-phosphatidyltransferase: pssA (GN234_02680); CDP-diacylglycerol---serine O-phosphatidyltransferase: pssA (GN234_22960).
- Phosphatidylserine <=> Phosphatidylethanolamine. Phosphatidylserine <=> Phosphatidylethanolamine + CO2 (R02055, EC 4.1.1.65). Catalysed by phosphatidylserine decarboxylase: psd (GN234_15405).
- Phosphatidate <=> CDP-diacylglycerol. CTP + Phosphatidate <=> Diphosphate + CDP-diacylglycerol (R01799, EC 2.7.7.41). Catalysed by phosphatidate cytidylyltransferase: GN234_12590, GN234_21825.
- Phosphatidate <=> 1-Acyl-sn-glycerol 3-phosphate. Phosphatidate + CoA <=> 1-Acyl-sn-glycerol 3-phosphate + Acyl-CoA (R02241, EC 2.3.1.51). Catalysed by 1-acyl-sn-glycerol-3-phosphate acyltransferase: GN234_18305, GN234_27125.
- 1,2-Diacyl-sn-glycerol <=> Phosphatidate. ATP + 1,2-Diacyl-sn-glycerol <=> ADP + Phosphatidate (R02240, EC 2.7.1.107). Catalysed by diacylglycerol kinase (ATP): GN234_12275.
